One subsystem of AGORA2 Escherichia coli Jurua 18 11, a genome-scale metabolic model of Escherichia coli Jurua 18 11, version 2.01: 8 reactions and 18 genes.

1. Aminobutyraldehyde Dehydrogenase, EC 1.2.1.-, 1.2.1.19, 1.2.1.3
   4-Aminobutanal + H2O + NAD+ => 4-Aminobutanoate + 2 H+ + NADH  (cytosol)
   Genes: (WP_000153502.1 or WP_001075711.1 or WP_000115944.1 or WP_000183978.1) or ECJURUA1811_RS07985 or (WP_001363239.1 or WP_000799956.1 or ECJURUA1811_RS18660) or ECJURUA1811_RS07830

2. 4-Aminobutyraldehyde:nad[c]+ oxidoreductase, EC 1.2.1.3
   4-Aminobutanal + H2O + NADP+ <=> 4-Aminobutanoate + 2 H+ + NADPH  (cytosol)
   Genes: WP_001075711.1 or WP_000153502.1 or WP_000183978.1 or WP_000115944.1

3. Aspartate 1-Decarboxylase, EC 4.1.1.11, 4.1.1.15
   L-aspartate + H+ => beta-alanine + CO2  (cytosol)
   Genes: 1115999.3.61.peg

4. beta-Alanyl-N(pai)-methyl-L-histidine hydrolase
   Anserine + H2O <=> 3-Methylhistidine + beta-alanine  (cytosol)
   Genes: WP_000444561.1

5. N-(D-1-carboxyethyl)-beta-alanine:NAD+ oxidoreductase(beta-alanine-forming)
   beta-Alanopine + H2O + NAD+ <=> beta-alanine + H+ + NADH + Pyruvate  (cytosol)
   Genes: ECJURUA1811_RS24855 or WP_000624375.1

6. N-Acetyl-beta-alanine amidohydrolase
   H2O + N-Acetyl-beta-alanine <=> Acetate + beta-alanine  (cytosol)
   Genes: WP_000271170.1 or ECJURUA1811_RS03720 or WP_001364132.1

7. beta-Alanyl-CoA cmmonia-lyase
   beta-Alanyl-CoA <=> H+ + Ammonium + acryloyl-CoA(4-)  (cytosol)
   Genes: WP_001230081.1 or ECJURUA1811_RS22285

8. Beta-Aminopropion Aldehyde:NAD+ Oxidoreductase
   beta-Aminopropion aldehyde + H2O + NAD+ => beta-alanine + 2 H+ + NADH  (cytosol)
   Genes: (WP_001075711.1 or WP_000153502.1 or WP_000115944.1 or WP_000183978.1) or ECJURUA1811_RS07830

Genes: WP_000153502.1, WP_001075711.1, WP_000115944.1, WP_000183978.1, ECJURUA1811_RS07985, WP_001363239.1, WP_000799956.1, ECJURUA1811_RS18660, ECJURUA1811_RS07830, 1115999.3.61.peg, WP_001230081.1, ECJURUA1811_RS22285, WP_000444561.1, ECJURUA1811_RS24855, WP_000624375.1, WP_000271170.1, ECJURUA1811_RS03720, WP_001364132.1

Subsystem: Beta-alanine metabolism